Organism: Escherichia coli (strain MS 21-1)
Category: Metabolite Pathway / Metabolic
Propagated by homology from SMP0641480

Summary:
Phospholipids are membrane components in E. coli. The major phospholipids of E. coli are phosphatidylethanolamine, phosphatidylglycerol, and cardiolipin. All phospholipids contain sn-glycerol-3-phosphate esterified with fatty acids at the sn-1 and sn-2 positions. The reaction starts from a glycerone phosphate (dihydroxyacetone phosphate) produced in glycolysis. The glycerone phosphate is transformed into an sn-glycerol 3-phosphate (glycerol 3 phosphate) by NADPH-driven glycerol-3-phosphate dehydrogenase. sn-Glycerol 3-phosphate is transformed to a 1-acyl-sn-glycerol 3-phosphate (lysophosphatidic acid). This can be achieved by an sn-glycerol-3-phosphate acyltransferase that interacts either with a long-chain acyl-CoA or with an acyl-[acp]. The 1-acyl-sn-glycerol 3-phosphate is transformed into a 1,2-diacyl-sn-glycerol 3-phosphate (phosphatidic acid) through a 1-acylglycerol-3-phosphate O-acyltransferase. This compound is then converted into a CPD-diacylglycerol through a CTP phosphatidate cytididyltransferase. CPD-diacylglycerol can be transformed either into an L-1-phosphatidylserine or an L-1-phosphatidylglycerol-phosphate through a phosphatidylserine synthase or a phosphatidylglycerophosphate synthase, respectively. The L-1-phosphatidylserine transforms into L-1-phosphatidylethanolamine through a phosphatidylserine decarboxylase. On the other hand, L-1-phosphatidylglycerol-phosphate gets transformed into an L-1-phosphatidyl-glycerol through a phosphatidylglycerophosphatase. These 2 products combine to produce a cardiolipin and an ethanolamine. The L-1 phosphatidyl-glycerol can also interact with cardiolipin synthase resulting in a glycerol and a cardiolipin.

Pathway: Cardiolipin Biosynthesis CL(16:1(9Z)/16:1(9Z)/18:1(9Z)/14:0) (SMP0671284)